Cardiolipin Biosynthesis CL(8:0/12:0/i-15:0/a-17:0) (SMP0668404)

Organism: Rattus norvegicus
Category: Metabolite Pathway / Metabolic
Propagated by homology from SMP0227406

Description
Cardiolipin (CL) is an important component of the inner mitochondrial membrane where it constitutes about 20% of the total lipid composition. It is essential for the optimal function of numerous enzymes that are involved in mitochondrial energy metabolism (Wikipedia). Cardiolipin biosynthesis occurs mainly in the mitochondria, but there also exists an alternative synthesis route for CDP-diacylglycerol that takes place in the endoplasmic reticulum. This second route may supplement this pathway. All membrane-localized enzymes are coloured dark green in the image. First, dihydroxyacetone phosphate (or glycerone phosphate) from glycolysis is used by the cytosolic enzyme glycerol-3-phosphate dehydrogenase [NAD(+)] to synthesize sn-glycerol 3-phosphate. Second, the mitochondrial outer membrane enzyme glycerol-3-phosphate acyltransferase esterifies an acyl-group to the sn-1 position of sn-glycerol 3-phosphate to form 1-acyl-sn-glycerol 3-phosphate (lysophosphatidic acid or LPA). Third, the enzyme 1-acyl-sn-glycerol-3-phosphate acyltransferase converts LPA into phosphatidic acid (PA or 1,2-diacyl-sn-glycerol 3-phosphate) by esterifying an acyl-group to the sn-2 position of the glycerol backbone. PA is then transferred to the inner mitochondrial membrane to continue cardiolipin synthesis. Fourth, magnesium-dependent phosphatidate cytidylyltransferase catalyzes the conversion of PA into CDP-diacylglycerol. Fifth, CDP-diacylglycerol--glycerol-3-phosphate 3-phosphatidyltransferase synthesizes phosphatidylglycerophosphate (PGP). Sixth, phosphatidylglycerophosphatase and protein-tyrosine phosphatase dephosphorylates PGP to form phosphatidylglycerol (PG). Last, cardiolipin synthase catalyzes the synthesis of cardiolipin by transferring a phosphatidyl group from a second CDP-diacylglycerol to PG. It requires a divalent metal cation cofactor.

References
PMID 15057822, PMID 22673903, PMID 15489334, PMID 15632090